Metabolic pathways - Streptococcus pneumoniae TCH8431/19A (serotype 19A) (part 1 of 4)
KEGG pathway snc01100
Organism: Streptococcus pneumoniae TCH8431/19A (serotype 19A) (Prokaryotes > Bacteria > Bacilli > Streptococcus)
The steps and any description are KEGG's general ones. This genome's genes are matched to them by orthology.
Only part of this genome's gene assignments is listed here.
Class: Pathway map

Fatty acid biosynthesis, elongation (module M00083, complete in this genome)
Step 1: Acetyl-[acyl-carrier protein] + Malonyl-[acyl-carrier protein] <=> Acetoacetyl-[acp]. Acetyl-[acyl-carrier protein] + Malonyl-[acyl-carrier protein] <=> Acetoacetyl-[acp] + CO2 + Acyl-carrier protein (R04355, EC 2.3.1.179). Catalysed by 3-oxoacyl-[acyl-carrier-protein] synthase II: fabF (HMPREF0837_10713).
Step 2: Acetoacetyl-[acp] <=> (3R)-3-Hydroxybutanoyl-[acyl-carrier protein]. (3R)-3-Hydroxybutanoyl-[acyl-carrier protein] + NADP+ <=> Acetoacetyl-[acp] + NADPH + H+ (R04533, EC 1.1.1.100). Catalysed by 3-oxoacyl-[acyl-carrier protein] reductase: fabG (HMPREF0837_10712), HMPREF0837_11699.
Step 3: (3R)-3-Hydroxybutanoyl-[acyl-carrier protein] <=> But-2-enoyl-[acyl-carrier protein]. (3R)-3-Hydroxybutanoyl-[acyl-carrier protein] <=> But-2-enoyl-[acyl-carrier protein] + H2O (R04428, EC 4.2.1.59). Catalysed by 3-hydroxyacyl-[acyl-carrier-protein] dehydratase: fabZ (HMPREF0837_10715).
Step 4: But-2-enoyl-[acyl-carrier protein] <=> Butyryl-[acp]. Butyryl-[acp] + NAD+ <=> But-2-enoyl-[acyl-carrier protein] + NADH + H+ (R04429, EC 1.3.1.9). Catalysed by enoyl-[acyl-carrier protein] reductase II: HMPREF0837_10710.
Step 5: Butyryl-[acp] + Malonyl-[acyl-carrier protein] <=> 3-Oxohexanoyl-[acp]. Butyryl-[acp] + Malonyl-[acyl-carrier protein] <=> 3-Oxohexanoyl-[acp] + CO2 + Acyl-carrier protein (R04952, EC 2.3.1.179). Catalysed by 3-oxoacyl-[acyl-carrier-protein] synthase II: fabF.
Step 6: 3-Oxohexanoyl-[acp] <=> (3R)-3-Hydroxyhexanoyl-[acyl-carrier protein]. (3R)-3-Hydroxyhexanoyl-[acyl-carrier protein] + NADP+ <=> 3-Oxohexanoyl-[acp] + NADPH + H+ (R04953, EC 1.1.1.100). Catalysed by 3-oxoacyl-[acyl-carrier protein] reductase: fabG, HMPREF0837_11699.
Step 7: (3R)-3-Hydroxyhexanoyl-[acyl-carrier protein] <=> trans-Hex-2-enoyl-[acp]. (3R)-3-Hydroxyhexanoyl-[acyl-carrier protein] <=> trans-Hex-2-enoyl-[acp] + H2O (R04954, EC 4.2.1.59). Catalysed by 3-hydroxyacyl-[acyl-carrier-protein] dehydratase: fabZ.
Step 8: trans-Hex-2-enoyl-[acp] <=> Hexanoyl-[acp]. Hexanoyl-[acp] + NAD+ <=> trans-Hex-2-enoyl-[acp] + NADH + H+ (R04955, EC 1.3.1.9). Catalysed by enoyl-[acyl-carrier protein] reductase II: HMPREF0837_10710.
Step 9: Hexanoyl-[acp] + Malonyl-[acyl-carrier protein] <=> 3-Oxooctanoyl-[acp]. Hexanoyl-[acp] + Malonyl-[acyl-carrier protein] <=> 3-Oxooctanoyl-[acp] + CO2 + Acyl-carrier protein (R04957, EC 2.3.1.179). Catalysed by 3-oxoacyl-[acyl-carrier-protein] synthase II: fabF.
Step 10: 3-Oxooctanoyl-[acp] <=> (3R)-3-Hydroxyoctanoyl-[acyl-carrier protein]. (3R)-3-Hydroxyoctanoyl-[acyl-carrier protein] + NADP+ <=> 3-Oxooctanoyl-[acp] + NADPH + H+ (R04536, EC 1.1.1.100). Catalysed by 3-oxoacyl-[acyl-carrier protein] reductase: fabG, HMPREF0837_11699.
Step 11: (3R)-3-Hydroxyoctanoyl-[acyl-carrier protein] <=> trans-Oct-2-enoyl-[acp]. (3R)-3-Hydroxyoctanoyl-[acyl-carrier protein] <=> trans-Oct-2-enoyl-[acp] + H2O (R04537, EC 4.2.1.59). Catalysed by 3-hydroxyacyl-[acyl-carrier-protein] dehydratase: fabZ.
Step 12: trans-Oct-2-enoyl-[acp] <=> Octanoyl-[acp]. Octanoyl-[acp] + NAD+ <=> trans-Oct-2-enoyl-[acp] + NADH + H+ (R04958, EC 1.3.1.9). Catalysed by enoyl-[acyl-carrier protein] reductase II: HMPREF0837_10710.
Step 13: Octanoyl-[acp] + Malonyl-[acyl-carrier protein] <=> 3-Oxodecanoyl-[acp]. Octanoyl-[acp] + Malonyl-[acyl-carrier protein] <=> 3-Oxodecanoyl-[acp] + CO2 + Acyl-carrier protein (R04960, EC 2.3.1.179). Catalysed by 3-oxoacyl-[acyl-carrier-protein] synthase II: fabF.
Step 14: 3-Oxodecanoyl-[acp] <=> (3R)-3-Hydroxydecanoyl-[acyl-carrier protein]. (3R)-3-Hydroxydecanoyl-[acyl-carrier protein] + NADP+ <=> 3-Oxodecanoyl-[acp] + NADPH (R04534, EC 1.1.1.100). Catalysed by 3-oxoacyl-[acyl-carrier protein] reductase: fabG, HMPREF0837_11699.
Step 15: (3R)-3-Hydroxydecanoyl-[acyl-carrier protein] <=> trans-Dec-2-enoyl-[acp]. (3R)-3-Hydroxydecanoyl-[acyl-carrier protein] <=> trans-Dec-2-enoyl-[acp] + H2O (R04535, EC 4.2.1.59). Catalysed by 3-hydroxyacyl-[acyl-carrier-protein] dehydratase: fabZ.
Step 16: trans-Dec-2-enoyl-[acp] <=> Decanoyl-[acp]. Decanoyl-[acp] + NAD+ <=> trans-Dec-2-enoyl-[acp] + NADH + H+ (R04961, EC 1.3.1.9). Catalysed by enoyl-[acyl-carrier protein] reductase II: HMPREF0837_10710.
Step 17: Decanoyl-[acp] + Malonyl-[acyl-carrier protein] <=> 3-Oxododecanoyl-[acp]. Decanoyl-[acp] + Malonyl-[acyl-carrier protein] <=> 3-Oxododecanoyl-[acp] + CO2 + Acyl-carrier protein (R04963, EC 2.3.1.179). Catalysed by 3-oxoacyl-[acyl-carrier-protein] synthase II: fabF.
Step 18: 3-Oxododecanoyl-[acp] <=> (3R)-3-Hydroxydodecanoyl-[acyl-carrier protein]. (3R)-3-Hydroxydodecanoyl-[acyl-carrier protein] + NADP+ <=> 3-Oxododecanoyl-[acp] + NADPH + H+ (R04964, EC 1.1.1.100). Catalysed by 3-oxoacyl-[acyl-carrier protein] reductase: fabG, HMPREF0837_11699.
Step 19: (3R)-3-Hydroxydodecanoyl-[acyl-carrier protein] <=> trans-Dodec-2-enoyl-[acp]. (3R)-3-Hydroxydodecanoyl-[acyl-carrier protein] <=> trans-Dodec-2-enoyl-[acp] + H2O (R04965, EC 4.2.1.59). Catalysed by 3-hydroxyacyl-[acyl-carrier-protein] dehydratase: fabZ.
Step 20: trans-Dodec-2-enoyl-[acp] <=> Dodecanoyl-[acyl-carrier protein]. Dodecanoyl-[acyl-carrier protein] + NAD+ <=> trans-Dodec-2-enoyl-[acp] + NADH + H+ (R04724, EC 1.3.1.9). Catalysed by enoyl-[acyl-carrier protein] reductase II: HMPREF0837_10710.
Step 21: Dodecanoyl-[acyl-carrier protein] + Malonyl-[acyl-carrier protein] <=> 3-Oxotetradecanoyl-[acp]. Dodecanoyl-[acyl-carrier protein] + Malonyl-[acyl-carrier protein] <=> 3-Oxotetradecanoyl-[acp] + CO2 + Acyl-carrier protein (R04726, EC 2.3.1.179). Catalysed by 3-oxoacyl-[acyl-carrier-protein] synthase II: fabF.
Step 22: 3-Oxotetradecanoyl-[acp] <=> (3R)-3-Hydroxytetradecanoyl-[acyl-carrier protein]. (3R)-3-Hydroxytetradecanoyl-[acyl-carrier protein] + NADP+ <=> 3-Oxotetradecanoyl-[acp] + NADPH + H+ (R04566, EC 1.1.1.100). Catalysed by 3-oxoacyl-[acyl-carrier protein] reductase: fabG, HMPREF0837_11699.
Step 23: (3R)-3-Hydroxytetradecanoyl-[acyl-carrier protein] <=> trans-Tetradec-2-enoyl-[acp]. (3R)-3-Hydroxytetradecanoyl-[acyl-carrier protein] <=> trans-Tetradec-2-enoyl-[acp] + H2O (R04568, EC 4.2.1.59). Catalysed by 3-hydroxyacyl-[acyl-carrier-protein] dehydratase: fabZ.
Step 24: trans-Tetradec-2-enoyl-[acp] <=> Tetradecanoyl-[acp]. Tetradecanoyl-[acp] + NAD+ <=> trans-Tetradec-2-enoyl-[acp] + NADH + H+ (R04966, EC 1.3.1.9). Catalysed by enoyl-[acyl-carrier protein] reductase II: HMPREF0837_10710.
Step 25: Tetradecanoyl-[acp] + Malonyl-[acyl-carrier protein] <=> 3-Oxohexadecanoyl-[acp]. Tetradecanoyl-[acp] + Malonyl-[acyl-carrier protein] <=> 3-Oxohexadecanoyl-[acp] + CO2 + Acyl-carrier protein (R04968, EC 2.3.1.179). Catalysed by 3-oxoacyl-[acyl-carrier-protein] synthase II: fabF.
Step 26: 3-Oxohexadecanoyl-[acp] <=> (3R)-3-Hydroxypalmitoyl-[acyl-carrier protein]. (3R)-3-Hydroxypalmitoyl-[acyl-carrier protein] + NADP+ <=> 3-Oxohexadecanoyl-[acp] + NADPH + H+ (R04543, EC 1.1.1.100). Catalysed by 3-oxoacyl-[acyl-carrier protein] reductase: fabG, HMPREF0837_11699.
Step 27: (3R)-3-Hydroxypalmitoyl-[acyl-carrier protein] <=> trans-Hexadec-2-enoyl-[acp]. (3R)-3-Hydroxypalmitoyl-[acyl-carrier protein] <=> trans-Hexadec-2-enoyl-[acp] + H2O (R04544, EC 4.2.1.59). Catalysed by 3-hydroxyacyl-[acyl-carrier-protein] dehydratase: fabZ.
Step 28: trans-Hexadec-2-enoyl-[acp] <=> Hexadecanoyl-[acp]. Hexadecanoyl-[acp] + NAD+ <=> trans-Hexadec-2-enoyl-[acp] + NADH + H+ (R04969, EC 1.3.1.9). Catalysed by enoyl-[acyl-carrier protein] reductase II: HMPREF0837_10710.

Valine/isoleucine biosynthesis, pyruvate => valine / 2-oxobutanoate => isoleucine (module M00019, complete in this genome)
Step 1: Pyruvate <=> (S)-2-Acetolactate. (S)-2-Acetolactate + CO2 <=> 2 Pyruvate (R00226, EC 2.2.1.6). Catalysed by acetolactate synthase I/II/III large subunit: ilvB (HMPREF0837_10737); acetolactate synthase I/III small subunit: ilvN (HMPREF0837_10738).
Step 2: (S)-2-Acetolactate <=> 3-Hydroxy-3-methyl-2-oxobutanoic acid (R05071, EC 1.1.1.86). Catalysed by ketol-acid reductoisomerase: ilvC (HMPREF0837_10739).
Step 3: 3-Hydroxy-3-methyl-2-oxobutanoic acid => (R)-2,3-Dihydroxy-3-methylbutanoate. (R)-2,3-Dihydroxy-3-methylbutanoate + NADP+ <=> 3-Hydroxy-3-methyl-2-oxobutanoic acid + NADPH + H+ (R04440, EC 1.1.1.86). Catalysed by ketol-acid reductoisomerase: ilvC.
* Alternative to steps 2-3: (S)-2-Acetolactate => (R)-2,3-Dihydroxy-3-methylbutanoate. (R)-2,3-Dihydroxy-3-methylbutanoate + NADP+ <=> (S)-2-Acetolactate + NADPH + H+ (R04439, EC 1.1.1.86). Catalysed by ketol-acid reductoisomerase: ilvC.
Step 4: (R)-2,3-Dihydroxy-3-methylbutanoate <=> 3-Methyl-2-oxobutanoic acid. (R)-2,3-Dihydroxy-3-methylbutanoate <=> 3-Methyl-2-oxobutanoic acid + H2O (R04441, EC 4.2.1.9). Catalysed by dihydroxy-acid dehydratase: ilvD (HMPREF0837_10128).
Step 5: 3-Methyl-2-oxobutanoic acid <=> L-Valine. L-Valine + 2-Oxoglutarate <=> 3-Methyl-2-oxobutanoic acid + L-Glutamate (R01214, EC 2.6.1.42). Catalysed by branched-chain amino acid aminotransferase: ilvE (HMPREF0837_11635).
Step 6: New starting compound: 2-Oxobutanoate <=> (S)-2-Aceto-2-hydroxybutanoate. Pyruvate + 2-Oxobutanoate <=> (S)-2-Aceto-2-hydroxybutanoate + CO2 (R08648, EC 2.2.1.6). Catalysed by acetolactate synthase I/II/III large subunit: ilvB; acetolactate synthase I/III small subunit: ilvN.
Step 7: (S)-2-Aceto-2-hydroxybutanoate <=> (R)-3-Hydroxy-3-methyl-2-oxopentanoate (R05069, EC 1.1.1.86). Catalysed by ketol-acid reductoisomerase: ilvC.
Step 8: (R)-3-Hydroxy-3-methyl-2-oxopentanoate => (R)-2,3-Dihydroxy-3-methylpentanoate. (R)-2,3-Dihydroxy-3-methylpentanoate + NADP+ <=> (R)-3-Hydroxy-3-methyl-2-oxopentanoate + NADPH + H+ (R05068, EC 1.1.1.86). Catalysed by ketol-acid reductoisomerase: ilvC.
Step 9: (R)-2,3-Dihydroxy-3-methylpentanoate <=> (S)-3-Methyl-2-oxopentanoic acid. (R)-2,3-Dihydroxy-3-methylpentanoate <=> (S)-3-Methyl-2-oxopentanoic acid + H2O (R05070, EC 4.2.1.9). Catalysed by dihydroxy-acid dehydratase: ilvD.
Step 10: (S)-3-Methyl-2-oxopentanoic acid <=> L-Isoleucine. L-Isoleucine + 2-Oxoglutarate <=> (S)-3-Methyl-2-oxopentanoic acid + L-Glutamate (R02199, EC 2.6.1.42). Catalysed by branched-chain amino acid aminotransferase: ilvE.

De novo purine biosynthesis, PRPP + glutamine => IMP (module M00048, complete in this genome)
Step 1: 5-Phospho-alpha-D-ribose 1-diphosphate + L-Glutamine <=> 5-Phosphoribosylamine. 5-Phosphoribosylamine + Diphosphate + L-Glutamate <=> L-Glutamine + 5-Phospho-alpha-D-ribose 1-diphosphate + H2O (R01072, EC 2.4.2.14). Catalysed by amidophosphoribosyltransferase: purF (HMPREF0837_10335).
Step 2: 5-Phosphoribosylamine <=> 5'-Phosphoribosylglycinamide. ATP + 5-Phosphoribosylamine + Glycine <=> ADP + Orthophosphate + 5'-Phosphoribosylglycinamide (R04144, EC 6.3.4.13). Catalysed by phosphoribosylamine---glycine ligase: purD (HMPREF0837_10340).
Step 3: 5'-Phosphoribosylglycinamide <=> 5'-Phosphoribosyl-N-formylglycinamide. 10-Formyltetrahydrofolate + 5'-Phosphoribosylglycinamide <=> Tetrahydrofolate + 5'-Phosphoribosyl-N-formylglycinamide (R04325, EC 2.1.2.2). Catalysed by phosphoribosylglycinamide formyltransferase 1: purN (HMPREF0837_10337).
Step 4: 5'-Phosphoribosyl-N-formylglycinamide <=> 2-(Formamido)-N1-(5'-phosphoribosyl)acetamidine. ATP + 5'-Phosphoribosyl-N-formylglycinamide + L-Glutamine + H2O <=> ADP + Orthophosphate + 2-(Formamido)-N1-(5'-phosphoribosyl)acetamidine + L-Glutamate (R04463, EC 6.3.5.3). Catalysed by phosphoribosylformylglycinamidine synthase: HMPREF0837_10334.
Step 5: 2-(Formamido)-N1-(5'-phosphoribosyl)acetamidine <=> Aminoimidazole ribotide. ATP + 2-(Formamido)-N1-(5'-phosphoribosyl)acetamidine <=> ADP + Orthophosphate + Aminoimidazole ribotide (R04208, EC 6.3.3.1). Catalysed by phosphoribosylformylglycinamidine cyclo-ligase: purM (HMPREF0837_10336).
Step 6: Aminoimidazole ribotide <=> 5-Carboxyamino-1-(5-phospho-D-ribosyl)imidazole. ATP + Aminoimidazole ribotide + HCO3- <=> ADP + Orthophosphate + 5-Carboxyamino-1-(5-phospho-D-ribosyl)imidazole (R07404, EC 6.3.4.18). Catalysed by 5-(carboxyamino)imidazole ribonucleotide synthase: purK (HMPREF0837_10343).
Step 7: 5-Carboxyamino-1-(5-phospho-D-ribosyl)imidazole <=> 1-(5-Phospho-D-ribosyl)-5-amino-4-imidazolecarboxylate (R07405, EC 5.4.99.18). Catalysed by 5-(carboxyamino)imidazole ribonucleotide mutase: purE (HMPREF0837_10342).
Step 8: 1-(5-Phospho-D-ribosyl)-5-amino-4-imidazolecarboxylate <=> 1-(5'-Phosphoribosyl)-5-amino-4-(N-succinocarboxamide)-imidazole. ATP + 1-(5-Phospho-D-ribosyl)-5-amino-4-imidazolecarboxylate + L-Aspartate <=> ADP + Orthophosphate + 1-(5'-Phosphoribosyl)-5-amino-4-(N-succinocarboxamide)-imidazole (R04591, EC 6.3.2.6). Catalysed by phosphoribosylaminoimidazole-succinocarboxamide synthase: purC (HMPREF0837_10333).
Step 9: 1-(5'-Phosphoribosyl)-5-amino-4-(N-succinocarboxamide)-imidazole <=> 1-(5'-Phosphoribosyl)-5-amino-4-imidazolecarboxamide. 1-(5'-Phosphoribosyl)-5-amino-4-(N-succinocarboxamide)-imidazole <=> Fumarate + 1-(5'-Phosphoribosyl)-5-amino-4-imidazolecarboxamide (R04559, EC 4.3.2.2). Catalysed by adenylosuccinate lyase: purB (HMPREF0837_10345).
Step 10: 1-(5'-Phosphoribosyl)-5-amino-4-imidazolecarboxamide <=> 1-(5'-Phosphoribosyl)-5-formamido-4-imidazolecarboxamide. 10-Formyltetrahydrofolate + 1-(5'-Phosphoribosyl)-5-amino-4-imidazolecarboxamide <=> Tetrahydrofolate + 1-(5'-Phosphoribosyl)-5-formamido-4-imidazolecarboxamide (R04560, EC 2.1.2.3). Catalysed by phosphoribosylaminoimidazolecarboxamide formyltransferase / IMP cyclohydrolase: purH (HMPREF0837_10339).
Step 11: 1-(5'-Phosphoribosyl)-5-formamido-4-imidazolecarboxamide <=> IMP. IMP + H2O <=> 1-(5'-Phosphoribosyl)-5-formamido-4-imidazolecarboxamide (R01127, EC 3.5.4.10). Catalysed by phosphoribosylaminoimidazolecarboxamide formyltransferase / IMP cyclohydrolase: purH.

Glycolysis (Embden-Meyerhof pathway), glucose => pyruvate (module M00001, complete in this genome)
Step 1: alpha-D-Glucose <=> alpha-D-Glucose 6-phosphate. ATP + alpha-D-Glucose <=> ADP + alpha-D-Glucose 6-phosphate (R01786, EC 2.7.1.2). Catalysed by glucokinase: HMPREF0837_10960.
Step 2: alpha-D-Glucose 6-phosphate <=> D-Fructose 6-phosphate (R13199, EC 5.3.1.9). Catalysed by glucose-6-phosphate isomerase: pgi (HMPREF0837_10068).
Step 3: D-Fructose 6-phosphate <=> D-Fructose 1,6-bisphosphate. ATP + D-Fructose 6-phosphate <=> ADP + D-Fructose 1,6-bisphosphate (R00756, EC 2.7.1.11). Catalysed by 6-phosphofructokinase 1: pfkA (HMPREF0837_11594).
Step 4: D-Fructose 1,6-bisphosphate <=> Glycerone phosphate + D-Glyceraldehyde 3-phosphate (R01068, EC 4.1.2.13). Catalysed by fructose-bisphosphate aldolase, class II: fba (HMPREF0837_10894).
Step 5: Glycerone phosphate <=> D-Glyceraldehyde 3-phosphate. D-Glyceraldehyde 3-phosphate <=> Glycerone phosphate (R01015, EC 5.3.1.1). Catalysed by triosephosphate isomerase (TIM): tpiA (HMPREF0837_11810).
Step 6: D-Glyceraldehyde 3-phosphate <=> 3-Phospho-D-glyceroyl phosphate. D-Glyceraldehyde 3-phosphate + Orthophosphate + NAD+ <=> 3-Phospho-D-glyceroyl phosphate + NADH + H+ (R01061, EC 1.2.1.12). Catalysed by glyceraldehyde 3-phosphate dehydrogenase (phosphorylating): gap (HMPREF0837_10008).
Step 7: 3-Phospho-D-glyceroyl phosphate <=> 3-Phospho-D-glycerate. ATP + 3-Phospho-D-glycerate <=> ADP + 3-Phospho-D-glyceroyl phosphate (R01512, EC 2.7.2.3). Catalysed by phosphoglycerate kinase: pgk (HMPREF0837_10794).
Step 8: 3-Phospho-D-glycerate <=> 2-Phospho-D-glycerate. 2-Phospho-D-glycerate <=> 3-Phospho-D-glycerate (R01518, EC 5.4.2.11). Catalysed by 2,3-bisphosphoglycerate-dependent phosphoglycerate mutase: HMPREF0837_11898.
Step 9: 2-Phospho-D-glycerate <=> Phosphoenolpyruvate. 2-Phospho-D-glycerate <=> Phosphoenolpyruvate + H2O (R00658, EC 4.2.1.11). Catalysed by enolase 1/2/3: eno (HMPREF0837_11351).
Step 10: Phosphoenolpyruvate <=> Pyruvate. ATP + Pyruvate <=> ADP + Phosphoenolpyruvate (R00200, EC 2.7.1.40). Catalysed by pyruvate kinase: pyk (HMPREF0837_11593).

Riboflavin biosynthesis, plants and bacteria, GTP => riboflavin/FMN/FAD (module M00125, complete in this genome)
Step 1: GTP <=> 2,5-Diamino-6-(5-phospho-D-ribosylamino)pyrimidin-4(3H)-one. GTP + 4 H2O <=> Formate + 2,5-Diamino-6-(5-phospho-D-ribosylamino)pyrimidin-4(3H)-one + 2 Orthophosphate (R00425, EC 3.5.4.25). Catalysed by 3,4-dihydroxy 2-butanone 4-phosphate synthase / GTP cyclohydrolase II: ribB (HMPREF0837_10476).
Step 2: 2,5-Diamino-6-(5-phospho-D-ribosylamino)pyrimidin-4(3H)-one <=> 5-Amino-6-(5'-phosphoribosylamino)uracil. 2,5-Diamino-6-(5-phospho-D-ribosylamino)pyrimidin-4(3H)-one + H2O <=> 5-Amino-6-(5'-phosphoribosylamino)uracil + Ammonia (R03459, EC 3.5.4.26). Catalysed by diaminohydroxyphosphoribosylaminopyrimidine deaminase / 5-amino-6-(5-phosphoribosylamino)uracil reductase: ribD (HMPREF0837_10478).
Step 3: 5-Amino-6-(5'-phosphoribosylamino)uracil <=> 5-Amino-6-(5'-phospho-D-ribitylamino)uracil. 5-Amino-6-(5'-phospho-D-ribitylamino)uracil + NADP+ <=> 5-Amino-6-(5'-phosphoribosylamino)uracil + NADPH + H+ (R03458, EC 1.1.1.193). Catalysed by diaminohydroxyphosphoribosylaminopyrimidine deaminase / 5-amino-6-(5-phosphoribosylamino)uracil reductase: ribD.
Step 4: 5-Amino-6-(5'-phospho-D-ribitylamino)uracil <=> 5-Amino-6-(1-D-ribitylamino)uracil. 5-Amino-6-(5'-phospho-D-ribitylamino)uracil + H2O <=> 5-Amino-6-(1-D-ribitylamino)uracil + Orthophosphate (R07280, EC 3.1.3.104). Catalysed by 5-amino-6-(5-phospho-D-ribitylamino)uracil phosphatase: HMPREF0837_10602.
Step 5: New starting compound: D-Ribulose 5-phosphate <=> L-3,4-Dihydroxybutan-2-one 4-phosphate. D-Ribulose 5-phosphate <=> L-3,4-Dihydroxybutan-2-one 4-phosphate + Formate (R07281, EC 4.1.99.12). Catalysed by 3,4-dihydroxy 2-butanone 4-phosphate synthase / GTP cyclohydrolase II: ribB.
Step 6: 5-Amino-6-(1-D-ribitylamino)uracil + L-3,4-Dihydroxybutan-2-one 4-phosphate <=> 6,7-Dimethyl-8-(D-ribityl)lumazine. 5-Amino-6-(1-D-ribitylamino)uracil + L-3,4-Dihydroxybutan-2-one 4-phosphate <=> 6,7-Dimethyl-8-(D-ribityl)lumazine + 2 H2O + Orthophosphate (R04457, EC 2.5.1.78). Catalysed by 6,7-dimethyl-8-ribityllumazine synthase: ribH (HMPREF0837_10475).
Step 7: 6,7-Dimethyl-8-(D-ribityl)lumazine <=> Riboflavin. 2 6,7-Dimethyl-8-(D-ribityl)lumazine <=> Riboflavin + 5-Amino-6-(1-D-ribitylamino)uracil (R00066, EC 2.5.1.9). Catalysed by riboflavin synthase: ribE (HMPREF0837_10477).
Step 8: Riboflavin <=> FMN. ATP + Riboflavin <=> ADP + FMN (R00549, EC 2.7.1.26). Catalysed by riboflavin kinase / FMN adenylyltransferase: ribF (HMPREF0837_11371).
Step 9: FMN <=> FAD. ATP + FMN <=> Diphosphate + FAD (R00161, EC 2.7.7.2). Catalysed by riboflavin kinase / FMN adenylyltransferase: ribF.

Methionine biosynthesis, aspartate => homoserine => methionine (module M00017, complete in this genome)
Step 1: L-Aspartate <=> 4-Phospho-L-aspartate. ATP + L-Aspartate <=> ADP + 4-Phospho-L-aspartate (R00480, EC 2.7.2.4). Catalysed by aspartate kinase: HMPREF0837_10704.
Step 2: 4-Phospho-L-aspartate <=> L-Aspartate 4-semialdehyde. L-Aspartate 4-semialdehyde + Orthophosphate + NADP+ <=> 4-Phospho-L-aspartate + NADPH + H+ (R02291, EC 1.2.1.11). Catalysed by aspartate-semialdehyde dehydrogenase: asd (HMPREF0837_11463).
Step 3: L-Aspartate 4-semialdehyde <=> L-Homoserine. L-Homoserine + NAD+ <=> L-Aspartate 4-semialdehyde + NADH + H+ (R01773, EC 1.1.1.3). Catalysed by homoserine dehydrogenase: HMPREF0837_11188. Alternatively: L-Homoserine + NADP+ <=> L-Aspartate 4-semialdehyde + NADPH + H+ (R01775, EC 1.1.1.3). Catalysed by homoserine dehydrogenase: HMPREF0837_11188.
Step 4: L-Homoserine <=> O-Succinyl-L-homoserine. Succinyl-CoA + L-Homoserine <=> CoA + O-Succinyl-L-homoserine (R01777, EC 2.3.1.46). Catalysed by homoserine O-succinyltransferase/O-acetyltransferase: metA (HMPREF0837_11812).
Step 5: O-Succinyl-L-homoserine <=> L-Cystathionine. O-Succinyl-L-homoserine + L-Cysteine <=> L-Cystathionine + Succinate (R03260, EC 2.5.1.48). Catalysed by cystathionine gamma-synthase: HMPREF0837_11759.
Step 6: From the product of step 3: L-Homoserine <=> O-Phospho-L-homoserine. ATP + L-Homoserine <=> ADP + O-Phospho-L-homoserine (R01771, EC 2.7.1.39). Catalysed by homoserine kinase: thrB (HMPREF0837_11189).
Step 7: O-Phospho-L-homoserine <=> L-Cystathionine. Reaction R13363.
Step 8: L-Cystathionine <=> L-Homocysteine. L-Cystathionine + H2O <=> L-Homocysteine + Ammonia + Pyruvate (R01286, EC 4.4.1.13). Catalysed by cysteine-S-conjugate beta-lyase: HMPREF0837_11758.
Step 9: L-Homocysteine <=> L-Methionine. 5-Methyltetrahydropteroyltri-L-glutamate + L-Homocysteine <=> Tetrahydropteroyltri-L-glutamate + L-Methionine (R04405, EC 2.1.1.14). Catalysed by 5-methyltetrahydropteroyltriglutamate--homocysteine methyltransferase: metE (HMPREF0837_10878).

Deoxyribonucleotide biosynthesis, ADP/GDP/CDP/UDP => dATP/dGTP/dCTP/dUTP (module M00053, complete in this genome)
Step 1: ADP <=> dADP. dADP + Thioredoxin disulfide + H2O <=> Thioredoxin + ADP (R02017, EC 1.17.4.1). Catalysed by ribonucleoside-diphosphate reductase alpha chain: HMPREF0837_11318; ribonucleoside-diphosphate reductase beta chain: HMPREF0837_11317.
Step 2: dADP <=> dATP. ATP + dADP <=> ADP + dATP (R01137, EC 2.7.4.6). Catalysed by nucleoside-diphosphate kinase: HMPREF0837_12228.
Step 3: New starting compound: GDP <=> dGDP. dGDP + Thioredoxin disulfide + H2O <=> GDP + Thioredoxin (R02019, EC 1.17.4.1). Catalysed by ribonucleoside-diphosphate reductase alpha chain: HMPREF0837_11318; ribonucleoside-diphosphate reductase beta chain: HMPREF0837_11317.
Step 4: dGDP <=> dGTP. ATP + dGDP <=> ADP + dGTP (R01857, EC 2.7.4.6). Catalysed by nucleoside-diphosphate kinase: HMPREF0837_12228.
Step 5: New starting compound: CDP <=> dCDP. dCDP + Thioredoxin disulfide + H2O <=> Thioredoxin + CDP (R02024, EC 1.17.4.1). Catalysed by ribonucleoside-diphosphate reductase alpha chain: HMPREF0837_11318; ribonucleoside-diphosphate reductase beta chain: HMPREF0837_11317.
Step 6: dCDP <=> dCTP. ATP + dCDP <=> ADP + dCTP (R02326, EC 2.7.4.6). Catalysed by nucleoside-diphosphate kinase: HMPREF0837_12228.
Step 7: New starting compound: UDP <=> dUDP. dUDP + Thioredoxin disulfide + H2O <=> Thioredoxin + UDP (R02018, EC 1.17.4.1). Catalysed by ribonucleoside-diphosphate reductase alpha chain: HMPREF0837_11318; ribonucleoside-diphosphate reductase beta chain: HMPREF0837_11317.
Step 8: dUDP <=> dUTP. ATP + dUDP <=> ADP + dUTP (R02331, EC 2.7.4.6). Catalysed by nucleoside-diphosphate kinase: HMPREF0837_12228.

UDP-MurNAc biosynthesis, Fru-6P => UDP-MurNAc (module M00995, complete in this genome)
Step 1: D-Fructose 6-phosphate <=> D-Glucosamine 6-phosphate. L-Glutamine + D-Fructose 6-phosphate <=> L-Glutamate + D-Glucosamine 6-phosphate (R00768, EC 2.6.1.16). Catalysed by glutamine---fructose-6-phosphate transaminase (isomerizing): glmS (HMPREF0837_10582).
Step 2: D-Glucosamine 6-phosphate <=> alpha-D-Glucosamine 1-phosphate. alpha-D-Glucosamine 1-phosphate <=> D-Glucosamine 6-phosphate (R02060, EC 5.4.2.10). Catalysed by phosphoglucosamine mutase: glmM (HMPREF0837_11796).
Step 3: alpha-D-Glucosamine 1-phosphate <=> N-Acetyl-alpha-D-glucosamine 1-phosphate. Acetyl-CoA + alpha-D-Glucosamine 1-phosphate <=> CoA + N-Acetyl-alpha-D-glucosamine 1-phosphate (R05332, EC 2.3.1.157). Catalysed by bifunctional UDP-N-acetylglucosamine pyrophosphorylase / glucosamine-1-phosphate N-acetyltransferase: glmU (HMPREF0837_11500).
Step 4: N-Acetyl-alpha-D-glucosamine 1-phosphate <=> UDP-N-acetyl-alpha-D-glucosamine. UTP + N-Acetyl-alpha-D-glucosamine 1-phosphate <=> Diphosphate + UDP-N-acetyl-alpha-D-glucosamine (R00416, EC 2.7.7.23). Catalysed by bifunctional UDP-N-acetylglucosamine pyrophosphorylase / glucosamine-1-phosphate N-acetyltransferase: glmU.
Step 5: UDP-N-acetyl-alpha-D-glucosamine <=> UDP-N-acetyl-3-(1-carboxyvinyl)-D-glucosamine. Phosphoenolpyruvate + UDP-N-acetyl-alpha-D-glucosamine <=> UDP-N-acetyl-3-(1-carboxyvinyl)-D-glucosamine + Orthophosphate (R00660, EC 2.5.1.7). Catalysed by UDP-N-acetylglucosamine 1-carboxyvinyltransferase: murA (HMPREF0837_11401), murA (HMPREF0837_12234).
Step 6: UDP-N-acetyl-3-(1-carboxyvinyl)-D-glucosamine <=> UDP-N-acetylmuramate. UDP-N-acetylmuramate + NAD+ <=> UDP-N-acetyl-3-(1-carboxyvinyl)-D-glucosamine + NADH + H+ (R03191, EC 1.3.1.98). Catalysed by UDP-N-acetylmuramate dehydrogenase: murB (HMPREF0837_11157). Alternatively: UDP-N-acetylmuramate + NADP+ <=> UDP-N-acetyl-3-(1-carboxyvinyl)-D-glucosamine + NADPH + H+ (R03192, EC 1.3.1.98). Catalysed by UDP-N-acetylmuramate dehydrogenase: murB.

Tryptophan biosynthesis, chorismate => tryptophan (module M00023, complete in this genome)
Step 1: Chorismate <=> Anthranilate. Chorismate + Ammonia <=> Anthranilate + Pyruvate + H2O (R00985, EC 4.1.3.27). Catalysed by anthranilate synthase component I: trpE (HMPREF0837_12044); anthranilate synthase component II: HMPREF0837_12043. Alternatively: Chorismate + L-Glutamine <=> Anthranilate + Pyruvate + L-Glutamate (R00986, EC 4.1.3.27). Catalysed by anthranilate synthase component I: trpE; anthranilate synthase component II: HMPREF0837_12043.
Step 2: Anthranilate <=> N-(5-Phospho-D-ribosyl)anthranilate. N-(5-Phospho-D-ribosyl)anthranilate + Diphosphate <=> Anthranilate + 5-Phospho-alpha-D-ribose 1-diphosphate (R01073, EC 2.4.2.18). Catalysed by anthranilate phosphoribosyltransferase: trpD (HMPREF0837_12042).
Step 3: N-(5-Phospho-D-ribosyl)anthranilate <=> 1-(2-Carboxyphenylamino)-1-deoxy-D-ribulose 5-phosphate (R03509, EC 5.3.1.24). Catalysed by phosphoribosylanthranilate isomerase: trpF (HMPREF0837_12040).
Step 4: 1-(2-Carboxyphenylamino)-1-deoxy-D-ribulose 5-phosphate <=> Indoleglycerol phosphate. 1-(2-Carboxyphenylamino)-1-deoxy-D-ribulose 5-phosphate <=> Indoleglycerol phosphate + CO2 + H2O (R03508, EC 4.1.1.48). Catalysed by indole-3-glycerol phosphate synthase: trpC (HMPREF0837_12041).
Step 5: Indoleglycerol phosphate <=> L-Tryptophan. L-Serine + Indoleglycerol phosphate <=> L-Tryptophan + D-Glyceraldehyde 3-phosphate + H2O (R02722, EC 4.2.1.20). Catalysed by tryptophan synthase alpha chain: trpA (HMPREF0837_12038); tryptophan synthase beta chain: trpB (HMPREF0837_12039).

Pyrimidine deoxyribonucleotide biosynthesis, UDP => dTTP (module M00938, complete in this genome)
Step 1: UDP <=> dUDP. Reaction R02018 (HMPREF0837_11318, HMPREF0837_11317), as in step 7 of module M00053.
Step 2: dUDP <=> dUTP. Reaction R02331 (HMPREF0837_12228), as in step 8 of module M00053.
Step 3: dUTP <=> dUMP. dUTP + H2O <=> dUMP + Diphosphate (R02100, EC 3.6.1.23). Catalysed by dUTP diphosphatase: dut (HMPREF0837_10310).
Step 4: dUMP <=> dTMP. dUMP + 5,10-Methylenetetrahydrofolate <=> Dihydrofolate + dTMP (R02101, EC 2.1.1.45). Catalysed by thymidylate synthase: thyA (HMPREF0837_10961).
Step 5: dTMP <=> dTDP. ATP + dTMP <=> ADP + dTDP (R02094, EC 2.7.4.9). Catalysed by dTMP kinase: tmk (HMPREF0837_11551).
Step 6: dTDP <=> dTTP. ATP + dTDP <=> ADP + dTTP (R02093, EC 2.7.4.6). Catalysed by nucleoside-diphosphate kinase: HMPREF0837_12228.

Guanine ribonucleotide biosynthesis, IMP => GDP,GTP (module M00050, complete in this genome)
Step 1: IMP <=> Xanthosine 5'-phosphate. IMP + NAD+ + H2O <=> Xanthosine 5'-phosphate + NADH + H+ (R01130, EC 1.1.1.205). Catalysed by IMP dehydrogenase: guaB (HMPREF0837_10242).
Step 2: Xanthosine 5'-phosphate <=> GMP. ATP + Xanthosine 5'-phosphate + Ammonia <=> AMP + Diphosphate + GMP (R01230, EC 6.3.5.2). Catalysed by GMP synthase (glutamine-hydrolysing): guaA (HMPREF0837_11098). Alternatively: ATP + Xanthosine 5'-phosphate + L-Glutamine + H2O <=> AMP + Diphosphate + GMP + L-Glutamate (R01231, EC 6.3.5.2). Catalysed by GMP synthase (glutamine-hydrolysing): guaA.
Step 3: GMP <=> GDP. ATP + GMP <=> ADP + GDP (R00332, EC 2.7.4.8). Catalysed by guanylate kinase: gmk (HMPREF0837_11982).
Step 4: GDP <=> GTP. ATP + GDP <=> ADP + GTP (R00330, EC 2.7.4.6). Catalysed by nucleoside-diphosphate kinase: HMPREF0837_12228.

Pyrimidine ribonucleotide biosynthesis, UMP => UDP/UTP,CDP/CTP (module M00052, complete in this genome)
Step 1: UMP <=> UDP. ATP + UMP <=> ADP + UDP (R00158, EC 2.7.4.22). Catalysed by uridylate kinase: pyrH (HMPREF0837_11546).
Step 2: UDP <=> UTP. ATP + UDP <=> ADP + UTP (R00156, EC 2.7.4.6). Catalysed by nucleoside-diphosphate kinase: HMPREF0837_12228.
Step 3: UTP <=> CTP. ATP + UTP + Ammonia <=> ADP + Orthophosphate + CTP (R00571, EC 6.3.4.2). Catalysed by CTP synthase: pyrG (HMPREF0837_10791). Alternatively: ATP + UTP + L-Glutamine + H2O <=> ADP + Orthophosphate + CTP + L-Glutamate (R00573, EC 6.3.4.2). Catalysed by CTP synthase: pyrG.
Step 4: CTP <=> CDP. ATP + CDP <=> ADP + CTP (R00570, EC 2.7.4.6). Catalysed by nucleoside-diphosphate kinase: HMPREF0837_12228.

Pentose phosphate pathway, oxidative phase, glucose-6P => ribulose-5P (module M00006, complete in this genome)
Step 1: beta-D-Glucose 6-phosphate <=> D-Glucono-1,5-lactone 6-phosphate. beta-D-Glucose 6-phosphate + NADP+ <=> D-Glucono-1,5-lactone 6-phosphate + NADPH + H+ (R02736, EC 1.1.1.363, 1.1.1.49). Catalysed by glucose-6-phosphate 1-dehydrogenase: zwf (HMPREF0837_11258). Alternatively: beta-D-Glucose 6-phosphate + NAD+ <=> D-Glucono-1,5-lactone 6-phosphate + NADH + H+ (R10907, EC 1.1.1.363). Catalysed by glucose-6-phosphate 1-dehydrogenase: zwf.
Step 2: D-Glucono-1,5-lactone 6-phosphate <=> 6-Phospho-D-gluconate. D-Glucono-1,5-lactone 6-phosphate + H2O <=> 6-Phospho-D-gluconate (R02035, EC 3.1.1.31). Catalysed by 6-phosphogluconolactonase: HMPREF0837_11739.
Step 3: 6-Phospho-D-gluconate <=> D-Ribulose 5-phosphate. 6-Phospho-D-gluconate + NADP+ <=> D-Ribulose 5-phosphate + CO2 + NADPH + H+ (R01528, EC 1.1.1.44). Catalysed by 6-phosphogluconate dehydrogenase: gnd (HMPREF0837_10672). Alternatively: 6-Phospho-D-gluconate + NAD+ <=> D-Ribulose 5-phosphate + CO2 + NADH + H+ (R10221, EC 1.1.1.343). Catalysed by 6-phosphogluconate dehydrogenase: gnd.

Adenine ribonucleotide biosynthesis, IMP => ADP,ATP (module M00049, complete in this genome)
Step 1: IMP <=> N6-(1,2-Dicarboxyethyl)-AMP. GTP + IMP + L-Aspartate <=> GDP + Orthophosphate + N6-(1,2-Dicarboxyethyl)-AMP (R01135, EC 6.3.4.4). Catalysed by adenylosuccinate synthase: purA (HMPREF0837_10308).
Step 2: N6-(1,2-Dicarboxyethyl)-AMP <=> AMP. N6-(1,2-Dicarboxyethyl)-AMP <=> Fumarate + AMP (R01083, EC 4.3.2.2). Catalysed by adenylosuccinate lyase: purB.
Step 3: AMP <=> ADP. ATP + AMP <=> 2 ADP (R00127, EC 2.7.4.3). Catalysed by adenylate kinase: HMPREF0837_10542.
Step 4: ADP <=> ATP. ATP + NDP <=> ADP + Nucleoside triphosphate (R00331, EC 2.7.4.6). Catalysed by nucleoside-diphosphate kinase: HMPREF0837_12228.

C1-unit interconversion, prokaryotes (module M00140, complete in this genome)
Step 1: Tetrahydrofolate <=> 5,10-Methylenetetrahydrofolate. 5,10-Methylenetetrahydrofolate + Glycine + H2O <=> Tetrahydrofolate + L-Serine (R00945, EC 2.1.2.1). Catalysed by glycine hydroxymethyltransferase: glyA (HMPREF0837_11454).
Step 2: 5,10-Methylenetetrahydrofolate <=> 5,10-Methenyltetrahydrofolate. 5,10-Methylenetetrahydrofolate + NADP+ <=> 5,10-Methenyltetrahydrofolate + NADPH (R01220, EC 1.5.1.5). Catalysed by methylenetetrahydrofolate dehydrogenase (NADP+) / methenyltetrahydrofolate cyclohydrolase: folD (HMPREF0837_11667).
Step 3: 5,10-Methenyltetrahydrofolate <=> 10-Formyltetrahydrofolate. 5,10-Methenyltetrahydrofolate + H2O <=> 10-Formyltetrahydrofolate + H+ (R01655, EC 3.5.4.9). Catalysed by methylenetetrahydrofolate dehydrogenase (NADP+) / methenyltetrahydrofolate cyclohydrolase: folD.
Step 4: 10-Formyltetrahydrofolate <=> Tetrahydrofolate. Tetrahydrofolate + Formate + ATP <=> ADP + Orthophosphate + 10-Formyltetrahydrofolate (R00943, EC 6.3.4.3). Catalysed by formate--tetrahydrofolate ligase: fhs (HMPREF0837_11271).

Coenzyme A biosynthesis, pantothenate => CoA (module M00120, complete in this genome)
Step 1: Pantothenate <=> D-4'-Phosphopantothenate. ATP + Pantothenate <=> ADP + D-4'-Phosphopantothenate (R03018, EC 2.7.1.33). Catalysed by type I pantothenate kinase: coaA (HMPREF0837_11654).
Step 2: D-4'-Phosphopantothenate <=> (R)-4'-Phosphopantothenoyl-L-cysteine. CTP + D-4'-Phosphopantothenate + L-Cysteine <=> CMP + Diphosphate + (R)-4'-Phosphopantothenoyl-L-cysteine (R04231, EC 6.3.2.5). Catalysed by phosphopantothenate---cysteine ligase (CTP): coaB (HMPREF0837_11270).
Step 3: (R)-4'-Phosphopantothenoyl-L-cysteine <=> Pantetheine 4'-phosphate. (R)-4'-Phosphopantothenoyl-L-cysteine <=> Pantetheine 4'-phosphate + CO2 (R03269, EC 4.1.1.36). Catalysed by phosphopantothenoylcysteine decarboxylase: coaC (HMPREF0837_11269).
Step 4: Pantetheine 4'-phosphate <=> Dephospho-CoA. ATP + Pantetheine 4'-phosphate <=> Diphosphate + Dephospho-CoA (R03035, EC 2.7.7.3). Catalysed by pantetheine-phosphate adenylyltransferase: coaD (HMPREF0837_12237).
Step 5: Dephospho-CoA <=> CoA. ATP + Dephospho-CoA <=> ADP + CoA (R00130, EC 2.7.1.24). Catalysed by dephospho-CoA kinase: coaE (HMPREF0837_11517).

Ascorbate degradation, ascorbate => D-xylulose-5P (module M00550, complete in this genome)
Step 1: Ascorbate <=> L-Ascorbate 6-phosphate. Protein N(pi)-phospho-L-histidine + Ascorbate <=> Protein histidine + L-Ascorbate 6-phosphate (R07671, EC 2.7.1.194). Catalysed by ascorbate PTS system EIIA or EIIAB component: HMPREF0837_10032; ascorbate PTS system EIIB component: HMPREF0837_10033, HMPREF0837_10132.
Step 2: L-Ascorbate 6-phosphate <=> 3-Dehydro-L-gulonate 6-phosphate. Reaction R07677.
Step 3: 3-Dehydro-L-gulonate 6-phosphate <=> L-Xylulose 5-phosphate. 3-Dehydro-L-gulonate 6-phosphate + H+ <=> L-Xylulose 5-phosphate + CO2 (R07125, EC 4.1.1.85). Catalysed by 3-dehydro-L-gulonate-6-phosphate decarboxylase: pyrF (HMPREF0837_10031).
Step 4: L-Xylulose 5-phosphate <=> L-Ribulose 5-phosphate. L-Ribulose 5-phosphate <=> L-Xylulose 5-phosphate (R03244, EC 5.1.3.22). Catalysed by L-ribulose-5-phosphate 3-epimerase: HMPREF0837_10030.
